Cardiolipin Biosynthesis CL(15:0/18:3(9Z,12Z,15Z)/20:4(8Z,11Z,14Z,17Z)/22:0) (SMP0098163, PW099186)

Organism: Drosophila melanogaster
Category: Metabolite Pathway / Metabolic

Summary
Cardiolipin (CL) is an important component of the inner mitochondrial membrane where it constitutes about 20% of the total lipid composition. It is essential for the optimal function of numerous enzymes that are involved in mitochondrial energy metabolism (Wikipedia). Cardiolipin biosynthesis occurs mainly in the mitochondria, but there also exists an alternative synthesis route for CDP-diacylglycerol that takes place in the endoplasmic reticulum. This second route may supplement this pathway. All membrane-localized enzymes are coloured dark green in the image. First, dihydroxyacetone phosphate (or glycerone phosphate) from glycolysis is used by the cytosolic enzyme glycerol-3-phosphate dehydrogenase [NAD(+)] to synthesize sn-glycerol 3-phosphate. Second, the mitochondrial outer membrane enzyme glycerol-3-phosphate acyltransferase esterifies an acyl-group to the sn-1 position of sn-glycerol 3-phosphate to form 1-acyl-sn-glycerol 3-phosphate (lysophosphatidic acid or LPA). Third, the enzyme 1-acyl-sn-glycerol-3-phosphate acyltransferase converts LPA into phosphatidic acid (PA or 1,2-diacyl-sn-glycerol 3-phosphate) by esterifying an acyl-group to the sn-2 position of the glycerol backbone. PA is then transferred to the inner mitochondrial membrane to continue cardiolipin synthesis. Fourth, magnesium-dependent phosphatidate cytidylyltransferase catalyzes the conversion of PA into CDP-diacylglycerol. Fifth, CDP-diacylglycerol--glycerol-3-phosphate 3-phosphatidyltransferase synthesizes phosphatidylglycerophosphate (PGP). Sixth, phosphatidylglycerophosphatase and protein-tyrosine phosphatase dephosphorylates PGP to form phosphatidylglycerol (PG). Last, cardiolipin synthase catalyzes the synthesis of cardiolipin by transferring a phosphatidyl group from a second CDP-diacylglycerol to PG. It requires a divalent metal cation cofactor.

Proteins
Phosphatidate cytidylyltransferase (CdsA-RA, B6IDT4); BcDNA.GH07066 (mino, Q9Y137); 1-acyl-sn-glycerol-3-phosphate acyltransferase (Agpat1, Q9VYJ4); Glycerol-3-phosphate dehydrogenase [NAD(+)], cytoplasmic (Gpdh, Q9VML0); CDP-diacylglycerol--glycerol-3-phosphate 3-phosphatidyltransferase (PL D, Q9VE36); Phosphatidylglycerophosphatase and protein-tyrosine phosphatase 1 (PTPMT1, Q9VCI6); Probable cardiolipin synthase (CMP-forming) (CLS, Q9VBN4)

Metabolites
CDP-DG(15:0/18:3(9Z,12Z,15Z)); CDP-DG(20:4(8Z,11Z,14Z,17Z)/22:0); CL(15:0/18:3(9Z,12Z,15Z)/20:4(8Z,11Z,14Z,17Z)/22:0); Coenzyme A; Cytidine monophosphate; Cytidine triphosphate; Dihydroxyacetone phosphate; Glycerol 3-phosphate; Hydrogen Ion; LPA(15:0/0:0); NAD; NADH; PA(15:0/18:3(9Z,12Z,15Z)); PG(15:0/18:3(9Z,12Z,15Z)); PGP(15:0/18:3(9Z,12Z,15Z)); Pentadecanoyl-CoA; Phosphate; Pyrophosphate; Water; alpha-Linolenoyl-CoA

Reactions
1. NADH + Dihydroxyacetone phosphate + Hydrogen Ion => NAD + Glycerol 3-phosphate; catalysed by Glycerol-3-phosphate dehydrogenase [NAD(+)], cytoplasmic (Gpdh)
2. Pentadecanoyl-CoA + Glycerol 3-phosphate => Coenzyme A + LPA(15:0/0:0); catalysed by BcDNA.GH07066 (mino)
3. alpha-Linolenoyl-CoA + LPA(15:0/0:0) => Coenzyme A + PA(15:0/18:3(9Z,12Z,15Z)); catalysed by 1-acyl-sn-glycerol-3-phosphate acyltransferase (Agpat1)
4. Transport: PA(15:0/18:3(9Z,12Z,15Z)) [Mitochondrial Outer Membrane] => PA(15:0/18:3(9Z,12Z,15Z)) [Mitochondrial Inner Membrane]
5. Cytidine triphosphate + PA(15:0/18:3(9Z,12Z,15Z)) => CDP-DG(15:0/18:3(9Z,12Z,15Z)) + Pyrophosphate; catalysed by Phosphatidate cytidylyltransferase (CdsA-RA); EC 2.7.7.41
6. CDP-DG(15:0/18:3(9Z,12Z,15Z)) + Glycerol 3-phosphate => Cytidine monophosphate + PGP(15:0/18:3(9Z,12Z,15Z)); catalysed by CDP-diacylglycerol--glycerol-3-phosphate 3-phosphatidyltransferase (PL D); EC 2.7.8.5
7. Water + PGP(15:0/18:3(9Z,12Z,15Z)) => PG(15:0/18:3(9Z,12Z,15Z)) + Phosphate; catalysed by Phosphatidylglycerophosphatase and protein-tyrosine phosphatase 1 (PTPMT1)
8. CDP-DG(20:4(8Z,11Z,14Z,17Z)/22:0) + PG(15:0/18:3(9Z,12Z,15Z)) => CL(15:0/18:3(9Z,12Z,15Z)/20:4(8Z,11Z,14Z,17Z)/22:0) + Cytidine monophosphate; catalysed by Probable cardiolipin synthase (CMP-forming) (CLS)

Linked pathways
Glycolysis via Dihydroxyacetone phosphate

References
PMID 21676256, PMID 22409430, PMID 21985965, PMID 10731132, PMID 12537568, PMID 12537572